SRR9205536.asm1 (Gibbons-Lab/2021_microbiome_course_data): Nitrogen metabolism
Organism: an organism or community that the file does not name
5 reactions and 4 genes.
The model file names no subsystems; reactions are grouped by the subsystem or pathway that their identifiers have in BiGG, VMH, KEGG or MetaCyc, so a group may be only a fragment of its pathway.

1. Allantoinase (ALLTN), EC 3.5.2.5
   Allantoin + H2O -> Allantoate + H+  (cytosol)
   Genes: k141_5_45

2. Glutamate dehydrogenase (NAD) (GDH1), EC 1.4.1.2, 1.4.1.3, 1.4.1.4
   L-Glutamate + H2O + NAD+ <-> 2-Oxoglutarate + 2 H+ + NADH + Ammonia  (cytosol)
   Genes: k141_27_1

3. Glycine cleavage system, cytosol (GLYCL_2), EC 1.4.4.2, 1.8.1.4, 2.1.2.10
   CO2 + 5,10-Methylenetetrahydrofolate + NADH + Ammonium -> Glycine + NAD+ + 5,6,7,8-Tetrahydrofolate  (cytosol)
   Genes: k141_5_208

4. NADH:flavorubredoxin oxidoreductase (NHFRBO), EC 1.7.1.14
   H+ + NADH + 2 Nitric oxide -> H2O + Nitrous oxide + NAD+  (cytosol)
   Genes: k141_8_51

5. Ureidoglycolate hydrolase (UGLYCH), EC 3.5.1.116, 3.5.3.19
   H2O + 2 H+ + (-)-Ureidoglycolate -> CO2 + Glyoxylate + 2 Ammonium  (cytosol)